AAA044O16Balanced (celawson87/reverseEcology): Folate Biosynthesis|Folate Biosynthesis (Phoenix Copy)
Organism: an organism or community that the file does not name
4 reactions and 2 genes.

1. Tetrahydrofolate:L-glutamate gamma-ligase (ADP-forming) (rxn00689), EC 6.3.2.17
   ATP + L-Glutamate + Tetrahydrofolate => ADP + H+ + Phosphate + THF-L-glutamate  (cytoplasm)
   Genes: AAA044O16_AnnotatedGenome.CDS.2714 and AAA044O16_AnnotatedGenome.CDS.2714

2. 5'-nucleotidase (dUMP) (rxn01521), EC 3.1.3.5, 3.1.3.5
   H2O + dUMP => H+ + Phosphate + Deoxyuridine  (cytoplasm)
   Genes: AAA044O16_AnnotatedGenome.CDS.1594

3. 7,8-dihydropteroate:L-glutamate ligase (ADP-forming) (rxn01603), EC 6.3.2.12, 6.3.2.17
   ATP + L-Glutamate + Dihydropteroate => ADP + H+ + Phosphate + Dihydrofolate  (cytoplasm)
   Genes: AAA044O16_AnnotatedGenome.CDS.2714 and AAA044O16_AnnotatedGenome.CDS.2714

4. 10-Formyltetrahydrofolate:L-glutamate ligase (ADP-forming) (rxn01210), EC 6.3.2.12, 6.3.2.17
   ATP + L-Glutamate + 10-Formyltetrahydrofolate => ADP + H+ + Phosphate + 10-Formyl-THF-L-glutamate  (cytoplasm)
   Genes: AAA044O16_AnnotatedGenome.CDS.2714 and AAA044O16_AnnotatedGenome.CDS.2714